Cardiolipin Biosynthesis CL(a-13:0/i-20:0/a-17:0/i-16:0) (SMP0047900, PW048806)

Organism: Homo sapiens
Category: Disease

Reactions
1. NADH + Dihydroxyacetone phosphate + Hydrogen Ion => NAD + Glycerol 3-phosphate; catalysed by Glycerol-3-phosphate dehydrogenase [NAD(+)], cytoplasmic (GPD1)
2. Anteisotridecanoyl-CoA + Glycerol 3-phosphate => Coenzyme A + LPA(a-13:0/0:0); catalysed by Glycerol-3-phosphate acyltransferase 1, mitochondrial (GPAM)
3. LPA(a-13:0/0:0) + Isoeicosanoyl-CoA => Coenzyme A + PA(a-13:0/i-20:0); catalysed by 1-acyl-sn-glycerol-3-phosphate acyltransferase epsilon (AGPAT5)
4. Cytidine triphosphate + PA(a-13:0/i-20:0) => CDP-DG(a-13:0/i-20:0) + Pyrophosphate; catalysed by Phosphatidate cytidylyltransferase 2 (CDS2); EC 2.7.7.41
5. CDP-DG(a-13:0/i-20:0) + Glycerol 3-phosphate => Cytidine monophosphate + PGP(a-13:0/i-20:0); catalysed by CDP-diacylglycerol--glycerol-3-phosphate 3-phosphatidyltransferase, mitochondrial (PGS1); EC 2.7.8.5
6. Water + PGP(a-13:0/i-20:0) => PG(a-13:0/i-20:0) + Phosphate; catalysed by Phosphatidylglycerophosphatase and protein-tyrosine phosphatase 1 (PTPMT1)
7. PG(a-13:0/i-20:0) + CDP-DG(a-17:0/i-16:0) => Cytidine monophosphate + CL(a-13:0/i-20:0/a-17:0/i-16:0); catalysed by Cardiolipin synthase (CRLS1)

Linked pathways
Glycolysis via Dihydroxyacetone phosphate

Proteins
Phosphatidate cytidylyltransferase 2 (CDS2, O95674); Cardiolipin synthase (CRLS1, Q9UJA2); CDP-diacylglycerol--glycerol-3-phosphate 3-phosphatidyltransferase, mitochondrial (PGS1, Q32NB8); Glycerol-3-phosphate acyltransferase 1, mitochondrial (GPAM, Q9HCL2); Glycerol-3-phosphate dehydrogenase [NAD(+)], cytoplasmic (GPD1, P21695); Phosphatidylglycerophosphatase and protein-tyrosine phosphatase 1 (PTPMT1, Q8WUK0); 1-acyl-sn-glycerol-3-phosphate acyltransferase epsilon (AGPAT5, Q9NUQ2)

Metabolites
Anteisotridecanoyl-CoA; CDP-DG(a-13:0/i-20:0); CDP-DG(a-17:0/i-16:0); CL(a-13:0/i-20:0/a-17:0/i-16:0); Coenzyme A; Cytidine monophosphate; Cytidine triphosphate; Dihydroxyacetone phosphate; Glycerol 3-phosphate; Hydrogen Ion; Isoeicosanoyl-CoA; LPA(a-13:0/0:0); NAD; NADH; PA(a-13:0/i-20:0); PG(a-13:0/i-20:0); PGP(a-13:0/i-20:0); Phosphate; Pyrophosphate; Water

Description
Cardiolipin (CL) is an important component of the inner mitochondrial membrane where it constitutes about 20% of the total lipid composition. It is essential for the optimal function of numerous enzymes that are involved in mitochondrial energy metabolism. (Wikipedia) Cardiolipin biosynthesis occurs mainly in the mitochondria, but there also exists an alternative synthesis route for CDP-diacylglycerol that takes place in the endoplasmic reticulum. This second route may supplement this pathway. All membrane-localized enzymes are coloured dark green in the image. First, dihydroxyacetone phosphate (or glycerone phosphate) from glycolysis is used by the cytosolic enzyme glycerol-3-phosphate dehydrogenase [NAD(+)] to synthesize sn-glycerol 3-phosphate. Second, the mitochondrial outer membrane enzyme glycerol-3-phosphate acyltransferase esterifies an acyl-group to the sn-1 position of sn-glycerol 3-phosphate to form 1-acyl-sn-glycerol 3-phosphate (lysophosphatidic acid or LPA). Third, the enzyme 1-acyl-sn-glycerol-3-phosphate acyltransferase converts LPA into phosphatidic acid (PA or 1,2-diacyl-sn-glycerol 3-phosphate) by esterifying an acyl-group to the sn-2 position of the glycerol backbone. PA is then transferred to the inner mitochondrial membrane to continue cardiolipin synthesis. Fourth, magnesium-dependent phosphatidate cytidylyltransferase catalyzes the conversion of PA into CDP-diacylglycerol. Fifth, CDP-diacylglycerol--glycerol-3-phosphate 3-phosphatidyltransferase synthesizes phosphatidylglycerophosphate (PGP). Sixth, phosphatidylglycerophosphatase and protein-tyrosine phosphatase dephosphorylates PGP to form phosphatidylglycerol (PG). Last, cardiolipin synthase catalyzes the synthesis of cardiolipin by transferring a phosphatidyl group from a second CDP-diacylglycerol to PG. It requires a divalent metal cation cofactor. Newly synthesized cardiolipins undergo remodeling, a process carried out by the enzyme tafazzin. A mutated tafazzin gene disrupts this post-synthetic remodeling and causes Barth syndrome (BTHS), an X-linked human disease (PMID: 16973164). BTHS patients seem to lack acyl specificity and consequently, many potential cardiolipin species can exist (PMID: 16226238).

References
PMID 16678169, PMID 21173190, PMID 22409430, PMID 18238778, PMID 16460752, PMID 24549054, PMID 7772607, PMID 14702039, PMID 17974005